Bile acid metabolism in Bacillus cereus VD154
Subsystem of AGORA2 Bacillus cereus VD154, a genome-scale metabolic model of Bacillus cereus VD154, version 2.01. It holds 3 reactions and 34 genes.

reaction | equation | compartment | EC | gene rule | PMID
Glycodeoxycholate hydrolysis by bile salt hydrolase (EC 3.5.1.24) | Glycodeoxycholic Acid + H2O => deoxycholic acid + Glycine + H+ | extracellular space | - | WP_002180231.1 or WP_000135298.1 or IK5_RS17370 or WP_000405780.1 or WP_000404194.1 or IK5_RS14385 or WP_004406059.1 or WP_002179507.1 or IK5_RS05910 or IK5_RS24445 or IK5_RS07805 or IK5_RS15300 or IK5_RS24260 or WP_000703241.1 or IK5_RS21510 or WP_000405800.1 or WP_001240655.1 or WP_000405791.1 or IK5_RS23675 or IK5_RS01945 or WP_000825939.1 or IK5_RS15375 or WP_001181397.1 or IK5_RS27405 or WP_000405759.1 or WP_000874040.1 or WP_000540650.1 or IK5_RS30970 or WP_000811430.1 or IK5_RS00750 or WP_000499493.1 | -
rxn03289 | 3alpha,7alpha,12alpha,24-Tetrahydroxy-5beta-cholestanoyl-CoA + NAD+ <=> 3alpha,7alpha,12alpha-trihydroxy-24-oxo-5beta-cholestan-26-oyl-CoA(4-) + H+ + NADH | cytosol | - | IK5_RS04800 or IK5_RS23135 or WP_000486338.1 | -
Taurodeoxycholate hydrolysis by bile salt hydrolase (EC 3.5.1.24) | H2O + Taurodeoxycholic acid => deoxycholic acid + Taurine | extracellular space | - | WP_001181397.1 or IK5_RS15375 or WP_000825939.1 or IK5_RS01945 or IK5_RS27405 or WP_000405759.1 or WP_000540650.1 or WP_000874040.1 or IK5_RS00750 or WP_000811430.1 or WP_000499493.1 or IK5_RS30970 or WP_000405780.1 or WP_002180231.1 or IK5_RS17370 or WP_000135298.1 or WP_002179507.1 or IK5_RS07805 or IK5_RS24445 or IK5_RS05910 or WP_000404194.1 or WP_004406059.1 or IK5_RS14385 or IK5_RS24260 or WP_000703241.1 or IK5_RS15300 or WP_000405791.1 or WP_001240655.1 or IK5_RS23675 or WP_000405800.1 or IK5_RS21510 | -

Genes: WP_002180231.1, WP_000135298.1, IK5_RS17370, WP_000405780.1, WP_000404194.1, IK5_RS14385, WP_004406059.1, WP_002179507.1, IK5_RS05910, IK5_RS24445, IK5_RS07805, IK5_RS15300, IK5_RS24260, WP_000703241.1, IK5_RS21510, WP_000405800.1, WP_001240655.1, WP_000405791.1, IK5_RS23675, IK5_RS01945, WP_000825939.1, IK5_RS15375, WP_001181397.1, IK5_RS27405, WP_000405759.1, WP_000874040.1, WP_000540650.1, IK5_RS30970, WP_000811430.1, IK5_RS00750, WP_000499493.1, IK5_RS04800, IK5_RS23135, WP_000486338.1